Alanine, aspartate and glutamate metabolism in Saccharomyces cerevisiae S288C
Subsystem of The Consensus Genome-Scale Metabolic Model of Yeast (hongzhonglu/digital_cell_course), a genome-scale metabolic model of Saccharomyces cerevisiae S288C. It holds 12 reactions and 14 genes.

1. aspartate transaminase (r_0218), EC 2.6.1.1
   2-oxoglutarate + L-aspartate <-> L-glutamate + oxaloacetate  (peroxisome)
   Genes: AAT2
   Evidence: PMID 9288922

2. L-alanine transaminase (r_0674), EC 2.6.1.2
   2-oxoglutarate + L-alanine <-> L-glutamate + pyruvate  (mitochondrion)
   Genes: ALT1

3. Monoamide of a dicarboxylic acid amidohydrolase (r_4336), EC 3.5.1.3
   H2O + 2-Oxoglutaramate <-> 2-oxoglutarate + ammonium  (cytoplasm)
   Genes: NIT3
   Note: added after new annotation (PR #142)

4. 4-aminobutyrate transaminase (r_0068), EC 2.6.1.19
   2-oxoglutarate + gamma-aminobutyrate -> L-glutamate + succinic semialdehyde  (cytoplasm)
   Genes: UGA1
   Evidence: PMID 10590462

5. aspartate transaminase (r_0216), EC 2.6.1.1
   2-oxoglutarate + L-aspartate <-> L-glutamate + oxaloacetate  (cytoplasm)
   Genes: AAT2
   Evidence: PMID 1859361

6. glutamine synthetase (r_0476), EC 6.3.1.2
   ammonium + ATP + L-glutamate -> ADP + H+ + L-glutamine + phosphate  (cytoplasm)
   Genes: GLN1
   Evidence: PMID 9611819

7. asparagine synthase (glutamine-hydrolysing) (r_0211), EC 6.3.5.4
   ATP + H2O + L-aspartate + L-glutamine -> AMP + diphosphate + H+ + L-asparagine + L-glutamate  (cytoplasm)
   Genes: ASN2 or ASN1
   Evidence: PMID 9881155

8. L-asparaginase (r_0679), EC 3.5.1.1
   H2O + L-asparagine -> ammonium + L-aspartate  (cytoplasm)
   Genes: ASP1
   Evidence: PMID 8026756

9. glutamate synthase (NADH2) (r_0472), EC 1.4.1.14
   2-oxoglutarate + H+ + L-glutamine + NADH -> 2 L-glutamate + NAD  (cytoplasm)
   Genes: GLT1
   Evidence: PMID 9657994

10. glutamine-fructose-6-phosphate transaminase (r_0477), EC 2.6.1.16
   D-fructose 6-phosphate + L-glutamine -> alpha-D-glucosamine 6-phosphate + L-glutamate  (cytoplasm)
   Genes: YMR084W or GFA1
   Evidence: PMID 2656689
   Note: alternative MetaNetX ID MNXR124393 (PR #220)

11. succinate-semialdehyde dehydrogenase (NADP) (r_1023), EC 1.2.1.16
   H2O + NADP(+) + succinic semialdehyde -> 2 H+ + NADPH + succinate  (cytoplasm)
   Genes: UGA2
   Evidence: PMID 11031268

12. glutamate dehydrogenase (NADP) (r_0471), EC 1.4.1.4
   2-oxoglutarate + ammonium + H+ + NADPH -> H2O + L-glutamate + NADP(+)  (cytoplasm)
   Genes: GDH3 or GDH1